One subsystem of Faecalibacterium_SEED_model (itsamit/Type-2-diabetes), a genome-scale metabolic model of an organism or community that the file does not name: 3 reactions and 5 genes.
The model file names no subsystems; reactions are grouped by the subsystem or pathway that their identifiers have in BiGG, VMH, KEGG or MetaCyc, so a group may be only a fragment of its pathway.

- ATP + D-fructose-6-phosphate <=> ADP + H+ + D-fructose-1,6-bisphosphate in the cytosol_0. ATP:D-fructose-6-phosphate 1-phosphotransferase (EC 2.7.1.11), encoded by fig|6666666.1102738.peg.1141 or fig|6666666.1102738.peg.168.
- H2O + D-fructose-1,6-bisphosphate => Phosphate + D-fructose-6-phosphate in the cytosol_0. D-Fructose-1,6-bisphosphate 1-phosphohydrolase (EC 3.1.3.11), encoded by fig|6666666.1102738.peg.107 or fig|6666666.1102738.peg.1860.
- D-fructose-1,6-bisphosphate <=> Glycerone-phosphate + Glyceraldehyde3-phosphate in the cytosol_0. D fructose 1 6 bisphosphate D glyceraldehyde 3 phosphate lyase glycerone phosphate forming (EC 4.1.2.13), encoded by fig|6666666.1102738.peg.2803.

Subsystem: Methane metabolism